Pathway: Propanoate metabolism - Corynebacterium pseudotuberculosis I19
KEGG pathway cpx00640
Organism: Corynebacterium pseudotuberculosis I19 (Prokaryotes > Bacteria > Actinomycetota > Corynebacterium)
The steps and any description are KEGG's general ones. This genome's genes are matched to them by orthology.
Class: Metabolism > Carbohydrate metabolism

Propanoyl-CoA metabolism, propanoyl-CoA => succinyl-CoA (module M00741, complete in this genome)
1. Propanoyl-CoA => (S)-Methylmalonyl-CoA. ATP + Propanoyl-CoA + HCO3- <=> ADP + Orthophosphate + (S)-Methylmalonyl-CoA (R01859, EC 6.4.1.3). Catalysed by acetyl-CoA/propionyl-CoA/long-chain acyl-CoA carboxylase, biotin carboxylase, biotin carboxyl carrier protein: CPI19_02420; propionyl-CoA/long-chain acyl-CoA carboxylase carboxyl transferase subunit: CPI19_02465, CPI19_02470; acyl-CoA carboxylase epsilon subunit: CPI19_02460.
2. (S)-Methylmalonyl-CoA <=> (R)-Methylmalonyl-CoA. (R)-Methylmalonyl-CoA <=> (S)-Methylmalonyl-CoA (R02765, EC 5.1.99.1). Catalysed by methylmalonyl-CoA/ethylmalonyl-CoA epimerase: mce (CPI19_07225).
3. (R)-Methylmalonyl-CoA <=> Succinyl-CoA (R00833, EC 5.4.99.2). Catalysed by methylmalonyl-CoA mutase: CPI19_06130, scpA (CPI19_06135).

Further reactions
  (Z)-But-2-ene-1,2,3-tricarboxylate <=> (2S,3R)-3-Hydroxybutane-1,2,3-tricarboxylate. (2S,3R)-3-Hydroxybutane-1,2,3-tricarboxylate <=> (Z)-But-2-ene-1,2,3-tricarboxylate + H2O (R04425, EC 4.2.1.99). Catalysed by aconitate hydratase A / 2-methylisocitrate dehydratase: acnA (CPI19_06080).
  Propanoyl phosphate <=> Propanoyl-CoA. Propanoyl-CoA + Orthophosphate <=> Propanoyl phosphate + CoA (R00921, EC 2.3.1.8). Catalysed by phosphate acetyltransferase: CPI19_09285.
  2-Oxobutanoate <=> Propanoyl-CoA. 2-Oxobutanoate + CoA <=> Propanoyl-CoA + Formate (R06987, EC 2.3.1.54). Catalysed by formate C-acetyltransferase: pflB (CPI19_01295).
  Enzyme N6-(dihydrolipoyl)lysine => Enzyme N6-(lipoyl)lysine. Enzyme N6-(dihydrolipoyl)lysine + NAD+ <=> Enzyme N6-(lipoyl)lysine + NADH + H+ (R07618, EC 1.8.1.4). Catalysed by dihydrolipoyl dehydrogenase: lpdA (CPI19_01235).
  Propanoate <=> Propanoyl phosphate. ATP + Propanoate <=> ADP + Propanoyl phosphate (R01353, EC 2.7.2.1). Catalysed by acetate kinase: CPI19_09280.
  Propenoyl-CoA => Propanoyl-CoA. Propanoyl-CoA + NADP+ <=> Propenoyl-CoA + NADPH + H+ (R00919, EC 1.3.1.-). Catalysed by acrylyl-CoA reductase (NADPH): CPI19_03305.
  Acetyl-CoA => Malonyl-CoA. ATP + Acetyl-CoA + HCO3- <=> ADP + Orthophosphate + Malonyl-CoA (R00742, EC 6.4.1.2). Catalysed by acetyl-CoA/propionyl-CoA/long-chain acyl-CoA carboxylase, biotin carboxylase, biotin carboxyl carrier protein: CPI19_02420.
  Malonyl-CoA <=> Acetyl-CoA. Malonyl-CoA + Pyruvate <=> Acetyl-CoA + Oxaloacetate (R00353, EC 2.1.3.1). Catalysed by methylmalonyl-CoA carboxyltransferase 5S subunit: CPI19_02860; methylmalonyl-CoA carboxyltransferase 12S subunit: CPI19_02865, CPI19_02870; methylmalonyl-CoA carboxyltransferase 1.3S subunit: CPI19_02875.
  (S)-Methylmalonyl-CoA <=> Propanoyl-CoA. (S)-Methylmalonyl-CoA + Pyruvate <=> Propanoyl-CoA + Oxaloacetate (R00930, EC 2.1.3.1). Catalysed by methylmalonyl-CoA carboxyltransferase 5S subunit: CPI19_02860.
  2-Hydroxybutanoic acid <=> 2-Oxobutanoate. 2-Hydroxybutanoic acid + NAD+ <=> 2-Oxobutanoate + NADH + H+ (R01000, EC 1.1.1.27). Catalysed by L-lactate dehydrogenase: CPI19_01545, CPI19_10075.

Modules complete in this genome
  Propanoyl-CoA metabolism, propanoyl-CoA => succinyl-CoA (M00741)
